Pathway: Arginine and proline metabolism - Rhizobium sp. K102
KEGG pathway rhik00330
Organism: Rhizobium sp. K102 (Prokaryotes > Bacteria > Alphaproteobacteria > Rhizobium)
Derived from the reference map by orthology, which does not show that the pathway is active here.
Only part of this genome's gene assignments is listed here.
Class: Metabolism > Amino acid metabolism

[Polyamine biosynthesis, arginine => ornithine => putrescine (module M00134, complete in this genome)]
Step 1: L-Arginine => L-Ornithine. L-Arginine + H2O <=> L-Ornithine + Urea (R00551, EC 3.5.3.1). Catalysed by arginase: MHI61_05440.
Step 2: L-Ornithine => Putrescine. L-Ornithine <=> Putrescine + CO2 (R00670, EC 4.1.1.17). Catalysed by ornithine decarboxylase: odc2 (MHI61_26405).

[Proline degradation, proline => glutamate (module M00970, complete in this genome)]
Step 1: L-Proline => (S)-1-Pyrroline-5-carboxylate. L-Proline + Quinone <=> (S)-1-Pyrroline-5-carboxylate + Hydroquinone (R01253, EC 1.5.5.2). Catalysed by RHH-type transcriptional regulator, proline utilization regulon repressor / proline dehydrogenase / delta 1-pyrroline-5-carboxylate dehydrogenase: putA (MHI61_28140).
Step 2: (S)-1-Pyrroline-5-carboxylate <=> L-Glutamate 5-semialdehyde. L-Glutamate 5-semialdehyde <=> (S)-1-Pyrroline-5-carboxylate + H2O (R03314). Non-enzymatic.
Step 3: L-Glutamate 5-semialdehyde => L-Glutamate. L-Glutamate 5-semialdehyde + NADP+ + H2O <=> L-Glutamate + NADPH + H+ (R13148, EC 1.2.1.88). Catalysed by RHH-type transcriptional regulator, proline utilization regulon repressor / proline dehydrogenase / delta 1-pyrroline-5-carboxylate dehydrogenase: putA.

[Further reactions]
Agmatine => Putrescine. Agmatine + H2O <=> Putrescine + Urea (R01157, EC 3.5.3.11). Catalysed by agmatinase: speB (MHI61_15625).
gamma-L-Glutamylputrescine => gamma-Glutamyl-gamma-aminobutyraldehyde. gamma-L-Glutamylputrescine + H2O + Oxygen <=> gamma-Glutamyl-gamma-aminobutyraldehyde + Ammonia + Hydrogen peroxide (R07415, EC 1.4.3.-). Catalysed by gamma-glutamylputrescine oxidase: MHI61_20020.
L-Glutamate => L-Glutamyl 5-phosphate. ATP + L-Glutamate <=> ADP + L-Glutamyl 5-phosphate (R00239, EC 2.7.2.11). Catalysed by glutamate 5-kinase: proB (MHI61_24125).
L-Glutamate 5-semialdehyde => L-Glutamate. L-Glutamate 5-semialdehyde + NAD+ + H2O <=> L-Glutamate + NADH + H+ (R00245, EC 1.2.1.88). Catalysed by RHH-type transcriptional regulator, proline utilization regulon repressor / proline dehydrogenase / delta 1-pyrroline-5-carboxylate dehydrogenase: putA.
(S)-1-Pyrroline-5-carboxylate => L-Glutamate. (S)-1-Pyrroline-5-carboxylate + NAD+ + 2 H2O <=> L-Glutamate + NADH + H+ (R00707, EC 1.2.1.88). Catalysed by RHH-type transcriptional regulator, proline utilization regulon repressor / proline dehydrogenase / delta 1-pyrroline-5-carboxylate dehydrogenase: putA.
L-4-Hydroxyglutamate semialdehyde => L-erythro-4-Hydroxyglutamate. L-erythro-4-Hydroxyglutamate + NADH + H+ <=> L-4-Hydroxyglutamate semialdehyde + NAD+ + H2O (R05051, EC 1.2.1.88). Catalysed by RHH-type transcriptional regulator, proline utilization regulon repressor / proline dehydrogenase / delta 1-pyrroline-5-carboxylate dehydrogenase: putA.
L-erythro-4-Hydroxyglutamate => (4R)-4-Hydroxy-2-oxoglutarate. L-erythro-4-Hydroxyglutamate + 2-Oxoglutarate <=> (4R)-4-Hydroxy-2-oxoglutarate + L-Glutamate (R05052, EC 2.6.1.1). Catalysed by aspartate aminotransferase: MHI61_27915.
L-erythro-4-Hydroxyglutamate => (4R)-4-Hydroxy-2-oxoglutarate. D-Aspartate + (4R)-4-Hydroxy-2-oxoglutarate <=> Oxaloacetate + L-erythro-4-Hydroxyglutamate (R05053, EC 2.6.1.21). Catalysed by D-alanine transaminase: MHI61_13520.
L-1-Pyrroline-3-hydroxy-5-carboxylate => L-erythro-4-Hydroxyglutamate. L-1-Pyrroline-3-hydroxy-5-carboxylate + NAD+ + 2 H2O <=> L-erythro-4-Hydroxyglutamate + NADH + H+ (R04444, EC 1.2.1.88). Catalysed by RHH-type transcriptional regulator, proline utilization regulon repressor / proline dehydrogenase / delta 1-pyrroline-5-carboxylate dehydrogenase: putA.
L-1-Pyrroline-3-hydroxy-5-carboxylate => L-erythro-4-Hydroxyglutamate. L-1-Pyrroline-3-hydroxy-5-carboxylate + NADP+ + 2 H2O <=> L-erythro-4-Hydroxyglutamate + NADPH + H+ (R04445, EC 1.2.1.88). Catalysed by RHH-type transcriptional regulator, proline utilization regulon repressor / proline dehydrogenase / delta 1-pyrroline-5-carboxylate dehydrogenase: putA.

[Modules complete in this genome]
Polyamine biosynthesis, arginine => ornithine => putrescine (M00134)
Proline degradation, proline => glutamate (M00970)
